Generic genome-scale metabolic model of Homo sapiens (QuantitativeBiology/ai-hackathon-humangem): O-glycan metabolism
Organism: Homo sapiens
19 reactions and 31 genes.

1. Galnac Transferase, Golgi Apparatus, EC 2.4.1.41
   UDP-N-acetyl-D-galactosamine + Protein-Linked Serine Or Threonine Residue (O-Glycosylation Site) => H+ + Tn-antigen + UDP  (Golgi apparatus)
   Genes: GALNT7 or GALNT3 or GALNT12 or GALNT8 or GALNT15 or GALNT5 or GALNT6 or GALNT1 or GALNT2 or GALNT13 or GALNT14 or GALNT10 or GALNT11 or GALNT9 or GALNT4
   Evidence: PMID 10767557, 12417297, 12507512, 12634319, 15147861, 9765313

2. UDP-GlcNAc:betaGal beta-1,3-N-acetylglucosaminyltransferase (Tn-antigen), EC 2.4.1.147
   Tn-antigen + UDP-N-acetylglucosamine => core 3 + H+ + UDP  (Golgi apparatus)
   Genes: B3GNT6

3. core 3 to core 4 conversion, EC 2.4.1.148
   core 3 + UDP-N-acetylglucosamine => core 4 + H+ + UDP  (Golgi apparatus)
   Genes: GCNT3 or B3GNT6

4. Tn-antigen to G00031 conversion, EC 2.4.1.102
   Tn-antigen + UDP-N-acetylglucosamine => G00031 + H+ + UDP  (Golgi apparatus)
   Genes: GCNT3 or GCNT4 or GCNT1

5. beta-1,4-galactosyltransferase (G00031), EC 2.4.1.-
   G00031 + UDP-galactose => G00032 + H+ + UDP  (Golgi apparatus)
   Genes: B4GALT5

6. ST6 N-acetylgalactosaminide alpha-2,6-sialyltransferase (CMP-N-acetylneuraminate), EC 2.4.3.3
   CMP-N-acetylneuraminate + Tn-antigen => CMP + H+ + sialyl-Tn antigen  (Golgi apparatus)
   Genes: ST6GALNAC1

7. N-acetylgalactosaminide beta-1,3-galactosyltransferase (Tn-antigen), EC 2.4.1.122
   Tn-antigen + UDP-galactose => H+ + T-antigen + UDP  (Golgi apparatus)
   Genes: C1GALT1 or C1GALT1C1

8. beta-galactoside alpha-2,3-sialyltransferase (CMP-N-acetylneuraminate), EC 2.4.3.4
   CMP-N-acetylneuraminate + T-antigen => CMP + H+ + sialyl-T antigen  (Golgi apparatus)
   Genes: ST3GAL1 or ST3GAL4 or ST3GAL2

9. ST6 N-acetylgalactosaminide alpha-2,6-sialyltransferase (CMP-N-acetylneuraminate), EC 2.4.3.3
   CMP-N-acetylneuraminate + sialyl-T antigen => CMP + disialyl-T antigen + H+  (Golgi apparatus)
   Genes: ST6GALNAC1

10. T-antigen to core 2 conversion, EC 2.4.1.102
   T-antigen + UDP-N-acetylglucosamine => core 2 + H+ + UDP  (Golgi apparatus)
   Genes: GCNT3 or GCNT4 or GCNT1

11. alpha-1,4-N-acetylglucosaminyltransferase (core 2), EC 2.4.1.-
   core 2 + UDP-N-acetylglucosamine => glcnac-alpha-1,4-core 2 + H+ + UDP  (Golgi apparatus)
   Genes: A4GNT

12. alpha-1,4-N-acetylglucosaminyltransferase (T-antigen), EC 2.4.1.-
   T-antigen + UDP-N-acetylglucosamine => glcnac-alpha-1,4-core 1 + H+ + UDP  (Golgi apparatus)
   Genes: A4GNT

13. Tn-antigen to core 5 conversion
   Tn-antigen + UDP-N-acetyl-D-galactosamine => core 5 + H+ + UDP  (Golgi apparatus)

14. glucosaminyl (N-acetyl) transferase (Tn-antigen), EC 2.4.1.102
   Tn-antigen + UDP-N-acetylglucosamine => core 6 + H+ + UDP  (Golgi apparatus)
   Genes: GCNT1

15. core 6 to F1alpha conversion
   core 6 + UDP-galactose => F1alpha + H+ + UDP  (Golgi apparatus)

16. Tn-antigen to core 7 conversion
   Tn-antigen + UDP-N-acetyl-D-galactosamine => core 7 + H+ + UDP  (Golgi apparatus)

17. Tn-antigen to core 8 conversion
   Tn-antigen + UDP-galactose => core 8 + H+ + UDP  (Golgi apparatus)

18. [protein] to [protein]-L-serine conversion
   [protein] + serine => [protein]-L-serine + H2O  (cytosol)

19. polypeptide N-acetylgalactosaminyltransferase ([protein]-L-serine), EC 2.4.1.41
   [protein]-L-serine + UDP-N-acetyl-D-galactosamine => H+ + Tn-antigen + UDP  (Golgi apparatus)
   Genes: GALNT16 or GALNT7 or GALNT18 or GALNT3 or GALNT12 or GALNT8 or GALNT15 or GALNT5 or GALNT6 or GALNT1 or GALNT2 or GALNT13 or GALNT14 or GALNT10 or GALNTL6 or GALNT11 or GALNT9 or GALNT17 or GALNT4

Genes: GALNT7, GALNT3, GALNT12, GALNT8, GALNT15, GALNT5, GALNT6, GALNT1, GALNT2, GALNT13, GALNT14, GALNT10, GALNT11, GALNT9, GALNT4, ST3GAL1, ST3GAL4, ST3GAL2, ST6GALNAC1, B3GNT6, GCNT3, GCNT4, GCNT1, B4GALT5, GALNT16, GALNT18, GALNTL6, GALNT17, C1GALT1, C1GALT1C1, A4GNT